One subsystem of ModelinRefCondition_pgp181_c (bgoli/cbmpy-dev), a genome-scale metabolic model of an organism or community that the file does not name: 5 reactions.
The model file names no subsystems; reactions are grouped by the subsystem or pathway that their identifiers have in BiGG, VMH, KEGG or MetaCyc, so a group may be only a fragment of its pathway.

reaction | equation | compartment | EC | gene rule | PMID
homoserine O-trans-acetylase | Acetyl-CoA + L-Homoserine => CoA + O Acetyl L homoserine | cytosol | 2.3.1.31 | - | -
adenosylhomocysteinase | H2O + S-Adenosyl-L-homocysteine => Adenosine + L-Homocysteine | cytosol | 3.3.1.1 | - | -
methionine synthase irreversible | L-Homocysteine + 5-Methyltetrahydrofolate => H+ + 5,6,7,8-Tetrahydrofolate + L-Methionine | cytosol | 2.1.1.13 | - | -
methionine adenosyltransferase | ATP + H2O + L-Methionine => Diphosphate + Phosphate + S-Adenosyl-L-methionine | cytosol | 2.5.1.6 | - | -
cystathionine b-lyase | H2O + L-Cystathionine => Pyruvate + L-Homocysteine + Ammonium | cytosol | 4.4.1.8 | - | -

Subsystem: Methionine Metabolism